A KEGG organism pathway
Organism: Rhodococcus qingshengii (Prokaryotes > Bacteria > Actinomycetota > Rhodococcus) (part 7 of 10)
Projected from a reference pathway through KEGG orthologs, so not all of it need apply to this organism.

Further reactions:
  Hexadecanoic acid <=> Palmitoyl-CoA. ATP + Hexadecanoic acid + CoA <=> AMP + Palmitoyl-CoA + Diphosphate (R01280, EC 6.2.1.3). Catalysed by long-chain-fatty-acid---CoA ligase: C1M55_00450, C1M55_00645, C1M55_02120, C1M55_17655, C1M55_19970, C1M55_20225, C1M55_26200, C1M55_27695, C1M55_27720, C1M55_28425.
  Ubiquinone + NADH + H+ => Ubiquinol + NAD+. Ubiquinone + NADH + H+ + 4 H+ <=> Ubiquinol + NAD+ + 4 H+ (R11945, EC 7.1.1.2). Catalysed by NADH-quinone oxidoreductase subunit A: C1M55_13775; NADH-quinone oxidoreductase subunit B: C1M55_13770; NADH-quinone oxidoreductase subunit C: C1M55_13765; NADH-quinone oxidoreductase subunit D: C1M55_13760; NADH-quinone oxidoreductase subunit E: C1M55_13755; NADH-quinone oxidoreductase subunit F: C1M55_13750; NADH-quinone oxidoreductase subunit G: C1M55_13745; NADH-quinone oxidoreductase subunit H: C1M55_13740; NADH-quinone oxidoreductase subunit I: C1M55_13735; NADH-quinone oxidoreductase subunit J: C1M55_13730; NADH-quinone oxidoreductase subunit K: C1M55_13725; NADH-quinone oxidoreductase subunit L: C1M55_13720; NADH-quinone oxidoreductase subunit M: C1M55_13715; NADH-quinone oxidoreductase subunit N: C1M55_13710.
  D-Ribose 5-phosphate <=> 5-Phospho-alpha-D-ribose 1-diphosphate. ATP + D-Ribose 5-phosphate <=> AMP + 5-Phospho-alpha-D-ribose 1-diphosphate (R01049, EC 2.7.6.1). Catalysed by ribose-phosphate pyrophosphokinase: C1M55_21705.
  D-Ribose 5-phosphate + D-Glyceraldehyde 3-phosphate + L-Glutamine <=> Pyridoxal phosphate. D-Ribose 5-phosphate + D-Glyceraldehyde 3-phosphate + L-Glutamine <=> Pyridoxal phosphate + L-Glutamate + 3 H2O + Orthophosphate (R10089, EC 4.3.3.6). Catalysed by pyridoxal 5'-phosphate synthase pdxS subunit: C1M55_14490; pyridoxal 5'-phosphate synthase pdxT subunit: C1M55_14525.
  2-Oxoadipate <=> Glutaryl-CoA. 2-Oxoadipate + CoA + NAD+ <=> Glutaryl-CoA + CO2 + NADH + H+ (R01933, EC 1.2.1.-). Catalysed by dihydrolipoyl dehydrogenase: lpdA; 2-oxoglutarate dehydrogenase E2 component (dihydrolipoamide succinyltransferase): C1M55_25415.
  3-Dehydroshikimate <=> 3,4-Dihydroxybenzoate. 3-Dehydroshikimate <=> 3,4-Dihydroxybenzoate + H2O (R01627, EC 4.2.1.118). Catalysed by 3-dehydroshikimate dehydratase: C1M55_18765.
  6-Deoxy-6-sulfo-D-fructose <=> 6-Deoxy-6-sulfo-D-fructose 1-phosphate. ATP + 6-Deoxy-6-sulfo-D-fructose <=> ADP + 6-Deoxy-6-sulfo-D-fructose 1-phosphate (R10970, EC 2.7.1.184). Catalysed by sulfofructose kinase: C1M55_26600.
  Malonyl-[acyl-carrier protein] + Hexadecanoyl-[acp] <=> 3-Oxostearoyl-[acp]. Hexadecanoyl-[acp] + Malonyl-[acyl-carrier protein] <=> 3-Oxostearoyl-[acp] + Acyl-carrier protein + CO2 (R07762, EC 2.3.1.-). Catalysed by fatty acid synthase, bacteria type: C1M55_19195.
  3-Oxostearoyl-[acp] <=> (3R)-3-Hydroxyoctadecanoyl-[acyl-carrier protein]. 3-Oxostearoyl-[acp] + NADPH + H+ <=> (3R)-3-Hydroxyoctadecanoyl-[acyl-carrier protein] + NADP+ (R07763, EC 1.1.1.100, 2.3.1.-). Catalysed by 3-oxoacyl-[acyl-carrier protein] reductase: C1M55_04420, C1M55_05525, C1M55_18330, C1M55_18960, C1M55_24010, C1M55_24665, C1M55_25060, C1M55_26270, C1M55_26415, C1M55_27485, C1M55_27655, C1M55_28485; fatty acid synthase, bacteria type: C1M55_19195.
  (3R)-3-Hydroxyoctadecanoyl-[acyl-carrier protein] <=> (2E)-Octadecenoyl-[acp]. (3R)-3-Hydroxyoctadecanoyl-[acyl-carrier protein] <=> (2E)-Octadecenoyl-[acp] + H2O (R07764, EC 2.3.1.-). Catalysed by fatty acid synthase, bacteria type: C1M55_19195.
  (2E)-Octadecenoyl-[acp] <=> Octadecanoyl-[acyl-carrier protein]. (2E)-Octadecenoyl-[acp] + NADH + H+ <=> Octadecanoyl-[acyl-carrier protein] + NAD+ (R07765, EC 2.3.1.-). Catalysed by fatty acid synthase, bacteria type: C1M55_19195.
  Octanoic acid <=> [Lipoyl-carrier protein E2]-N6-octanoyl-L-lysine. ATP + Octanoic acid + Lipoyl-carrier protein E2 <=> [Lipoyl-carrier protein E2]-N6-octanoyl-L-lysine + AMP + Diphosphate (R12429, EC 6.3.1.20). Catalysed by lipoate---protein ligase: C1M55_13560.
  Retinol <=> Retinal. Retinol + NAD+ <=> Retinal + NADH + H+ (R02124, EC 1.1.1.1). Catalysed by S-(hydroxymethyl)glutathione dehydrogenase / alcohol dehydrogenase: C1M55_18125; alcohol dehydrogenase, propanol-preferring: C1M55_12475, C1M55_29005.
  CoA <=> Acyl-carrier protein. CoA + Apo-[acyl-carrier protein] <=> Adenosine 3',5'-bisphosphate + Acyl-carrier protein (R01625, EC 2.7.8.7). Catalysed by holo-[acyl-carrier protein] synthase: C1M55_19190, C1M55_21680.
  Pantetheine 4'-phosphate <=> Dephospho-CoA. Dephospho-CoA + H2O <=> Pantetheine 4'-phosphate + AMP (R03036, EC 3.6.1.9). Catalysed by nucleoside triphosphate diphosphatase: C1M55_21645.
  Hexadecanoyl-[acp] <=> Hexadecenoyl-[acyl-carrier protein]. Hexadecanoyl-[acp] + 2 Reduced ferredoxin + Oxygen + 2 H+ <=> Hexadecenoyl-[acyl-carrier protein] + 2 Oxidized ferredoxin + 2 H2O (R08161, EC 1.14.19.2). Catalysed by acyl-[acyl-carrier protein] desaturase: C1M55_24415.
  Hexadecanoyl-[acp] <=> Palmitoyl-CoA. Hexadecanoyl-[acp] + CoA <=> Palmitoyl-CoA + Acyl-carrier protein (R10700, EC 2.3.1.-). Catalysed by fatty acid synthase, bacteria type: C1M55_19195.
  Malonyl-CoA <=> 3-Hydroxyhexadeca-4,6,8,10,12,14-hexaenoyl-[acp]. 8 Malonyl-CoA + 7 NADPH + 7 H+ + Acyl-carrier protein <=> 3-Hydroxyhexadeca-4,6,8,10,12,14-hexaenoyl-[acp] + 8 CoA + 8 CO2 + 6 H2O + 7 NADP+ (R11435). Catalysed by enediyne polyketide synthase: C1M55_02140.
  Acetoacetyl-CoA <=> Acetoacetate. Succinyl-CoA + Acetoacetate <=> Succinate + Acetoacetyl-CoA (R00410, EC 2.8.3.5). Catalysed by 3-oxoacid CoA-transferase subunit A: C1M55_06025, C1M55_09285, C1M55_26645; 3-oxoacid CoA-transferase subunit B: C1M55_06020, C1M55_09290, C1M55_26640.
  Acetoacetyl-CoA <=> (S)-3-Hydroxybutanoyl-CoA. (S)-3-Hydroxybutanoyl-CoA + NADP+ <=> Acetoacetyl-CoA + NADPH + H+ (R01976, EC 1.1.1.157). Catalysed by 3-hydroxybutyryl-CoA dehydrogenase: C1M55_07980, C1M55_25285, C1M55_27985.
  (S)-3-Hydroxybutanoyl-CoA <=> (R)-3-Hydroxybutanoyl-CoA (R03276, EC 5.1.2.3). Catalysed by 3-hydroxyacyl-CoA dehydrogenase / enoyl-CoA hydratase / 3-hydroxybutyryl-CoA epimerase: C1M55_02160.
  (R)-3-Hydroxybutanoyl-CoA <=> Poly-beta-hydroxybutyrate. n (R)-3-Hydroxybutanoyl-CoA <=> Poly-beta-hydroxybutyrate + n CoA (R04254, EC 2.3.1.304). Catalysed by poly[(R)-3-hydroxyalkanoate] polymerase subunit PhaC: C1M55_24795.
  3-Oxopropanoate <=> beta-Alanine. beta-Alanine + 2-Oxoglutarate <=> 3-Oxopropanoate + L-Glutamate (R00908, EC 2.6.1.19). Catalysed by 4-aminobutyrate aminotransferase / (S)-3-amino-2-methylpropionate transaminase / 5-aminovalerate transaminase: gabT.
  Propanoyl-CoA <=> Propanoyl phosphate. Propanoyl-CoA + Orthophosphate <=> Propanoyl phosphate + CoA (R00921, EC 2.3.1.8). Catalysed by phosphate acetyltransferase: C1M55_07465.
  Propanoyl-CoA <=> 2-Methylacetoacetyl-CoA. Propanoyl-CoA + Acetyl-CoA <=> CoA + 2-Methylacetoacetyl-CoA (R00927, EC 2.3.1.16). Catalysed by acetyl-CoA acyltransferase: C1M55_00745, C1M55_07210, C1M55_14325, C1M55_26190, C1M55_28700.
  Propanoyl-CoA <=> Enzyme N6-(S-propyldihydrolipoyl)lysine. Propanoyl-CoA + Enzyme N6-(dihydrolipoyl)lysine <=> CoA + Enzyme N6-(S-propyldihydrolipoyl)lysine (R10998, EC 2.3.1.168). Catalysed by 2-oxoisovalerate dehydrogenase E2 component (dihydrolipoyl transacylase): C1M55_19780, C1M55_30490.
  2-Chloro-3-oxoadipate <=> 2,5-Dichloro-4-oxohex-2-enedioate. 2,5-Dichloro-4-oxohex-2-enedioate + 2 NADH + 2 H+ <=> 2-Chloro-3-oxoadipate + Hydrochloric acid + 2 NAD+ (R06848, EC 1.3.1.32). Catalysed by maleylacetate reductase: C1M55_04350, C1M55_29715.
  2,5-Dichloro-4-oxohex-2-enedioate <=> 2,5-Dichloro-carboxymethylenebut-2-en-4-olide. 2,5-Dichloro-carboxymethylenebut-2-en-4-olide + H2O <=> 2,5-Dichloro-4-oxohex-2-enedioate (R06835, EC 3.1.1.45). Catalysed by carboxymethylenebutenolidase: C1M55_01570, C1M55_26690, C1M55_27540.
  Fumarate <=> L-Aspartate. L-Aspartate <=> Fumarate + Ammonia (R00490, EC 4.3.1.1). Catalysed by aspartate ammonia-lyase: aspA (C1M55_28765).
  L-Glutamate <=> L-Glutamine. L-Glutamine + H2O <=> L-Glutamate + Ammonia (R00256, EC 3.5.1.2, 6.3.5.5). Catalysed by glutaminase: glsA (C1M55_14290); carbamoyl-phosphate synthase large subunit: carB; carbamoyl-phosphate synthase small subunit: C1M55_14960; phosphoribosylformylglycinamidine synthase subunit PurQ / glutaminase: C1M55_05190.
  L-Glutamate <=> D-Glutamate (R00260, EC 5.1.1.3). Catalysed by glutamate racemase: C1M55_08965.
  2-Oxoglutarate <=> L-Glutamate. 2 L-Glutamate + NADP+ <=> L-Glutamine + 2-Oxoglutarate + NADPH + H+ (R00114, EC 1.4.1.13). Catalysed by glutamate synthase (NADPH) large chain: C1M55_00265, C1M55_16665, C1M55_28925; glutamate synthase (NADPH) small chain: gltD.
  L-Glutamate <=> (S)-1-Pyrroline-5-carboxylate. (S)-1-Pyrroline-5-carboxylate + NAD+ + 2 H2O <=> L-Glutamate + NADH + H+ (R00707, EC 1.2.1.88). Catalysed by 1-pyrroline-5-carboxylate dehydrogenase: pruA.
  2-Oxoglutarate <=> L-Glutamate. L-Glutamate + NAD+ + H2O <=> 2-Oxoglutarate + Ammonia + NADH + H+ (R00243, EC 1.4.1.2). Catalysed by glutamate dehydrogenase: C1M55_03280, C1M55_18900, C1M55_25875.
  (4R)-4-Hydroxy-2-oxoglutarate <=> L-erythro-4-Hydroxyglutamate. L-erythro-4-Hydroxyglutamate + 2-Oxoglutarate <=> (4R)-4-Hydroxy-2-oxoglutarate + L-Glutamate (R05052, EC 2.6.1.1). Catalysed by aspartate aminotransferase: C1M55_01535.
  L-erythro-4-Hydroxyglutamate <=> L-1-Pyrroline-3-hydroxy-5-carboxylate. L-1-Pyrroline-3-hydroxy-5-carboxylate + NAD+ + 2 H2O <=> L-erythro-4-Hydroxyglutamate + NADH + H+ (R04444, EC 1.2.1.88). Catalysed by 1-pyrroline-5-carboxylate dehydrogenase: pruA.
  L-erythro-4-Hydroxyglutamate <=> L-1-Pyrroline-3-hydroxy-5-carboxylate. L-1-Pyrroline-3-hydroxy-5-carboxylate + NADP+ + 2 H2O <=> L-erythro-4-Hydroxyglutamate + NADPH + H+ (R04445, EC 1.2.1.88). Catalysed by 1-pyrroline-5-carboxylate dehydrogenase: pruA.
  L-erythro-4-Hydroxyglutamate <=> L-4-Hydroxyglutamate semialdehyde. L-erythro-4-Hydroxyglutamate + NADH + H+ <=> L-4-Hydroxyglutamate semialdehyde + NAD+ + H2O (R05051, EC 1.2.1.88). Catalysed by 1-pyrroline-5-carboxylate dehydrogenase: pruA.
  Glyoxylate <=> Glycolate. Glycolate + Acceptor <=> Glyoxylate + Reduced acceptor (R00476, EC 1.1.99.14). Catalysed by glycolate dehydrogenase FAD-linked subunit: C1M55_00120, C1M55_14080, C1M55_20235, C1M55_25910.
  Pyridoxine <=> Pyridoxine phosphate. ATP + Pyridoxine <=> ADP + Pyridoxine phosphate (R01909, EC 2.7.1.35). Catalysed by pyridoxine kinase: thiD (C1M55_16140).
  Hydroxypyruvate <=> 2-Hydroxy-3-oxopropanoate (R01394, EC 5.3.1.22). Catalysed by hydroxypyruvate isomerase: C1M55_10250.
  Glycine <=> L-Threonine. L-Threonine <=> Glycine + Acetaldehyde (R00751, EC 4.1.2.48). Catalysed by threonine aldolase: C1M55_28665.
  L-Aspartate <=> D-Aspartate (R00491, EC 5.1.1.13). Catalysed by aspartate racemase: C1M55_27600.
  (S)-Lactate <=> Acetate. (S)-Lactate + Oxygen <=> Acetate + CO2 + H2O (R00319, EC 1.13.12.4). Catalysed by lactate 2-monooxygenase: C1M55_01325.
  Acetate <=> Acetyl adenylate. ATP + Acetate <=> Diphosphate + Acetyl adenylate (R00316, EC 6.2.1.1). Catalysed by acetyl-CoA synthetase: acs, C1M55_12980, C1M55_29340.
  Acetyl adenylate <=> Acetyl-CoA. Acetyl adenylate + CoA <=> AMP + Acetyl-CoA (R00236, EC 6.2.1.1). Catalysed by acetyl-CoA synthetase: acs, C1M55_12980, C1M55_29340.
  Acetaldehyde <=> Acetate. Acetaldehyde + NAD+ + H2O <=> Acetate + NADH + H+ (R00710, EC 1.2.1.3). Catalysed by aldehyde dehydrogenase (NAD+): C1M55_02905, C1M55_02975, C1M55_05435, C1M55_16835, C1M55_29270.
  Acetaldehyde <=> Acetate. Acetaldehyde + NADP+ + H2O <=> Acetate + NADPH + H+ (R00711, EC 1.2.1.-). Catalysed by aldehyde dehydrogenase: C1M55_09155.
  Acetyl phosphate <=> Acetate. Acetyl phosphate + H2O <=> Acetate + Orthophosphate (R00317, EC 3.6.1.7). Catalysed by acylphosphatase: C1M55_12705.
  Pyruvate <=> Acetyl-CoA. Pyruvate + CoA + NAD+ <=> Acetyl-CoA + CO2 + NADH + H+ (R00209, EC 1.2.1.104). Catalysed by pyruvate dehydrogenase E1 component: C1M55_00310, aceE (C1M55_18085); dihydrolipoyl dehydrogenase: lpdA; pyruvate dehydrogenase E2 component (dihydrolipoyllysine-residue acetyltransferase): sucB (C1M55_17810), C1M55_23125.
  Pyruvate <=> (S)-Lactate. (S)-Lactate + NAD+ <=> Pyruvate + NADH + H+ (R00703, EC 1.1.1.27). Catalysed by L-lactate dehydrogenase: C1M55_20815.
  Pyruvate <=> L-Cysteine. L-Cysteine + H2O <=> Hydrogen sulfide + Pyruvate + Ammonia (R00782, EC 4.4.1.1). Catalysed by cystathionine gamma-lyase: C1M55_12605.
  L-Cystine <=> Thiocysteine. L-Cystine + H2O <=> Pyruvate + Ammonia + Thiocysteine (R02408, EC 4.4.1.1). Catalysed by cystathionine gamma-lyase: C1M55_12605.
  L-Cysteate <=> 3-Sulfopyruvate. L-Cysteate + 2-Oxoglutarate <=> 3-Sulfopyruvate + L-Glutamate (R02433, EC 2.6.1.1). Catalysed by aspartate aminotransferase: C1M55_01535.
  L-Cysteate <=> Pyruvate. L-Cysteate + H2O <=> Pyruvate + HSO3- + Ammonia (R07634, EC 4.4.1.25). Catalysed by L-cysteate sulfo-lyase: C1M55_27535.
  D-Alanine <=> D-Alanyl-D-alanine. ATP + 2 D-Alanine <=> ADP + Orthophosphate + D-Alanyl-D-alanine (R01150, EC 6.3.2.4). Catalysed by D-alanine-D-alanine ligase: C1M55_12610.
  Pyruvate <=> Mercaptopyruvate. Mercaptopyruvate + Thioredoxin <=> Hydrogen sulfide + Pyruvate + Thioredoxin disulfide (R03105, EC 2.8.1.2). Catalysed by thiosulfate/3-mercaptopyruvate sulfurtransferase: C1M55_06170, C1M55_10805, C1M55_17925, C1M55_19740, C1M55_24515.
  Pyruvate <=> Acetate. Pyruvate + Ubiquinone + H2O <=> Acetate + Ubiquinol + CO2 (R03145, EC 1.2.5.1). Catalysed by pyruvate dehydrogenase (quinone): C1M55_17370.
  3-Sulfinylpyruvate <=> 3-Sulfino-L-alanine. 3-Sulfino-L-alanine + 2-Oxoglutarate <=> 3-Sulfinylpyruvate + L-Glutamate (R02619, EC 2.6.1.1). Catalysed by aspartate aminotransferase: C1M55_01535.
  L-Cysteine + [Enzyme]-cysteine <=> [Enzyme]-S-sulfanylcysteine. [Enzyme]-cysteine + L-Cysteine <=> [Enzyme]-S-sulfanylcysteine + L-Alanine (R07460, EC 2.8.1.7). Catalysed by cysteine desulfurase: C1M55_12405.
  3-Sulfino-L-alanine <=> Hypotaurine. 3-Sulfino-L-alanine <=> Hypotaurine + CO2 (R02466, EC 4.1.1.15). Catalysed by glutamate decarboxylase: C1M55_17420.
  Taurine <=> L-Cysteate. L-Cysteate <=> Taurine + CO2 (R01682, EC 4.1.1.15). Catalysed by glutamate decarboxylase: C1M55_17420.
  Mercaptopyruvate <=> L-Cysteine. L-Cysteine + 2-Oxoglutarate <=> Mercaptopyruvate + Glutamate (R00896, EC 2.6.1.1). Catalysed by aspartate aminotransferase: C1M55_01535.
  Phosphoenolpyruvate <=> Pyruvate. Nucleoside triphosphate + Pyruvate <=> NDP + Phosphoenolpyruvate (R02320, EC 2.7.1.40). Catalysed by pyruvate kinase: pyk.
  Phosphoenolpyruvate <=> Enolpyruvoyl-2-diphospho-5'-guanosine. Phosphoenolpyruvate + GTP <=> Enolpyruvoyl-2-diphospho-5'-guanosine + Diphosphate (R12646, EC 2.7.7.105). Catalysed by 2-phospho-L-lactate/phosphoenolpyruvate guanylyltransferase: cofC.
  Enolpyruvoyl-2-diphospho-5'-guanosine <=> Dehydro coenzyme F420-0. Enolpyruvoyl-2-diphospho-5'-guanosine + 7,8-Didemethyl-8-hydroxy-5-deazariboflavin <=> GMP + Dehydro coenzyme F420-0 (R12648, EC 2.7.8.28). Catalysed by LPPG:FO 2-phospho-L-lactate transferase: C1M55_10950.
  Dehydro coenzyme F420-0 <=> Coenzyme F420-0. Coenzyme F420-0 + FMN <=> Dehydro coenzyme F420-0 + Reduced FMN (R12720, EC 1.3.8.17). Catalysed by dehydro coenzyme F420 reductase / coenzyme F420-0:L-glutamate ligase / coenzyme F420-1:gamma-L-glutamate ligase: C1M55_10945.
  Oxaloacetate <=> L-Aspartate. L-Aspartate + H2O + Oxygen <=> Oxaloacetate + Ammonia + Hydrogen peroxide (R00357, EC 1.4.3.16). Catalysed by L-aspartate oxidase: C1M55_17135.
  2-Oxoglutarate <=> Succinyl-CoA. 2-Oxoglutarate + CoA + NAD+ <=> Succinyl-CoA + CO2 + NADH + H+ (R08549, EC 1.2.1.105). Catalysed by dihydrolipoyl dehydrogenase: lpdA; 2-oxoglutarate dehydrogenase E2 component (dihydrolipoamide succinyltransferase): C1M55_25415; multifunctional 2-oxoglutarate metabolism enzyme: kgd.
  D-Glutamate <=> D-Glutamine. D-Glutamine + H2O <=> D-Glutamate + Ammonia (R01579, EC 3.5.1.2). Catalysed by glutaminase: glsA; phosphoribosylformylglycinamidine synthase subunit PurQ / glutaminase: C1M55_05190.
  (3S)-Citramalyl-CoA <=> (S)-2-Methylmalate. Succinyl-CoA + (S)-2-Methylmalate <=> Succinate + (3S)-Citramalyl-CoA (R03154, EC 2.8.3.22). Catalysed by itaconate CoA-transferase: C1M55_26265.
  Lanosterol <=> 4,4-Dimethyl-5alpha-cholesta-8,14,24-trien-3beta-ol. Lanosterol + 6 Reduced ferredoxin + 6 H+ + 3 Oxygen <=> 4,4-Dimethyl-5alpha-cholesta-8,14,24-trien-3beta-ol + Formate + 6 Oxidized ferredoxin + 4 H2O (R12323, EC 1.14.15.36). Catalysed by sterol 14alpha-demethylase: C1M55_16810.
  5'-Methylthioadenosine <=> 5'-S-Methyl-5'-thioinosine. 5'-Methylthioadenosine + H2O <=> 5'-S-Methyl-5'-thioinosine + Ammonia (R09660, EC 3.5.4.31). Catalysed by 5-methylthioadenosine/S-adenosylhomocysteine deaminase: C1M55_11390.
  2-Hydroxy-2,4-pentadienoate <=> 2-Hydroxy-6-oxonona-2,4-diene-1,9-dioate. 2-Hydroxy-2,4-pentadienoate + Succinate <=> 2-Hydroxy-6-oxonona-2,4-diene-1,9-dioate + H2O (R02603, EC 3.7.1.14). Catalysed by 2-hydroxy-6-oxonona-2,4-dienedioate hydrolase: C1M55_01860, C1M55_01890, C1M55_30820.
  2-Methylpropanoyl-CoA <=> 2-Methylprop-2-enoyl-CoA. 2-Methylpropanoyl-CoA + Acceptor <=> 2-Methylprop-2-enoyl-CoA + Reduced acceptor (R02661, EC 1.3.8.5, 1.3.8.7). Catalysed by acyl-CoA dehydrogenase: C1M55_01070, C1M55_02345, C1M55_05915, C1M55_08875, C1M55_11400, C1M55_13255, C1M55_18980, C1M55_21670, C1M55_23440, C1M55_24945, C1M55_25400, C1M55_26425, C1M55_27670; short-chain 2-methylacyl-CoA dehydrogenase: C1M55_09270.
  2-Methylprop-2-enoyl-CoA <=> (S)-3-Hydroxyisobutyryl-CoA. 2-Methylprop-2-enoyl-CoA + H2O <=> (S)-3-Hydroxyisobutyryl-CoA (R04224, EC 4.2.1.17). Catalysed by enoyl-CoA hydratase: C1M55_12340, C1M55_19610; 3-hydroxyacyl-CoA dehydrogenase / enoyl-CoA hydratase / 3-hydroxybutyryl-CoA epimerase: C1M55_02160.
  (S)-3-Hydroxyisobutyrate <=> (S)-Methylmalonate semialdehyde. (S)-3-Hydroxyisobutyrate + NAD+ <=> (S)-Methylmalonate semialdehyde + NADH + H+ (R05066, EC 1.1.1.31). Catalysed by 3-hydroxyisobutyrate dehydrogenase: mmsB (C1M55_19615).
  (S)-Methylmalonate semialdehyde <=> Propanoyl-CoA. (S)-Methylmalonate semialdehyde + CoA + NAD+ <=> Propanoyl-CoA + CO2 + NADH + H+ (R00935, EC 1.2.1.27). Catalysed by malonate-semialdehyde dehydrogenase (acetylating) / methylmalonate-semialdehyde dehydrogenase: mmsA.
  (S)-Methylmalonate semialdehyde <=> Methylmalonate. (S)-Methylmalonate semialdehyde + NAD+ + H2O <=> Methylmalonate + NADH + H+ (R03869, EC 1.2.1.3). Catalysed by aldehyde dehydrogenase (NAD+): C1M55_02905, C1M55_02975, C1M55_05435, C1M55_16835, C1M55_29270.
  (S)-Methylmalonate semialdehyde <=> L-3-Aminoisobutanoate. L-3-Aminoisobutanoate + 2-Oxoglutarate <=> (S)-Methylmalonate semialdehyde + L-Glutamate (R04188, EC 2.6.1.22). Catalysed by 4-aminobutyrate aminotransferase / (S)-3-amino-2-methylpropionate transaminase / 5-aminovalerate transaminase: gabT.
  2-Methylpropanoyl-CoA <=> [Dihydrolipoyllysine-residue (2-methylpropanoyl)transferase] S-(2-methylpropanoyl)dihydrolipoyllysine. 2-Methylpropanoyl-CoA + Enzyme N6-(dihydrolipoyl)lysine <=> CoA + [Dihydrolipoyllysine-residue (2-methylpropanoyl)transferase] S-(2-methylpropanoyl)dihydrolipoyllysine (R02662, EC 2.3.1.168). Catalysed by 2-oxoisovalerate dehydrogenase E2 component (dihydrolipoyl transacylase): C1M55_19780, C1M55_30490.
  D-Phenylalanine <=> Phenylpyruvate. D-Phenylalanine + H2O + Quinone <=> Phenylpyruvate + Ammonia + Hydroquinone (R01374, EC 1.4.5.1). Catalysed by D-amino-acid dehydrogenase: C1M55_07705.
  Phenylpyruvate <=> 2-Hydroxyphenylacetate. Phenylpyruvate + Oxygen <=> 2-Hydroxyphenylacetate + CO2 (R01372, EC 1.13.11.27). Catalysed by 4-hydroxyphenylpyruvate dioxygenase: hppD.
  2-Phenylacetamide <=> Phenylacetic acid. 2-Phenylacetamide + H2O <=> Phenylacetic acid + Ammonia (R02540, EC 3.5.1.4). Catalysed by amidase: C1M55_00105, C1M55_00770, amiE (C1M55_02755), C1M55_18385, C1M55_19160, C1M55_25260, C1M55_29185, C1M55_29640, C1M55_30190, C1M55_30325.
  Phenylacetic acid <=> Phenylacetaldehyde. Phenylacetaldehyde + NAD+ + H2O <=> Phenylacetic acid + NADH + H+ (R02536, EC 1.2.1.39). Catalysed by phenylacetaldehyde dehydrogenase: C1M55_09205.
  Maleylpyruvate <=> 3-Fumarylpyruvate (R03868, EC 5.2.1.4). Catalysed by maleylpyruvate isomerase: C1M55_11240.
  L-Phenylalanine <=> 2-Phenylacetamide. L-Phenylalanine + Oxygen <=> 2-Phenylacetamide + CO2 (R00698, EC 1.11.1.21). Catalysed by catalase-peroxidase: katG (C1M55_06100).
  4-Hydroxyphenylacetaldehyde <=> 4-Hydroxyphenylacetate. 4-Hydroxyphenylacetaldehyde + NAD+ + H2O <=> 4-Hydroxyphenylacetate + NADH + H+ (R02695, EC 1.2.1.39). Catalysed by phenylacetaldehyde dehydrogenase: C1M55_09205.
  4-Hydroxyphenylacetate <=> 3,4-Dihydroxyphenylacetate. 4-Hydroxyphenylacetate + Oxygen + NADH + H+ <=> 3,4-Dihydroxyphenylacetate + NAD+ + H2O (R02698, EC 1.14.14.9). Catalysed by 4-hydroxyphenylacetate 3-monooxygenase: C1M55_27390.
  Mandelonitrile <=> Prunasin. Prunasin + H2O <=> Mandelonitrile + D-Glucose (R02558, EC 3.2.1.21). Catalysed by beta-glucosidase: C1M55_18785; beta-glucosidase: C1M55_14415, C1M55_17010.
  Prunasin <=> Amygdalin. Prunasin + D-Glucose <=> Amygdalin + H2O (R02985, EC 3.2.1.21). Catalysed by beta-glucosidase: C1M55_18785; beta-glucosidase: C1M55_14415, C1M55_17010.
  Quercetin <=> Isoquercitrin. Isoquercitrin + H2O <=> Quercetin + beta-D-Glucose (R13065, EC 3.2.1.21). Catalysed by beta-glucosidase: C1M55_18785; beta-glucosidase: C1M55_14415, C1M55_17010.
  Ferulate <=> Feruloyl-CoA. Ferulate + CoA + ATP <=> Feruloyl-CoA + Products of ATP breakdown (R05744, EC 6.2.1.34). Catalysed by trans-feruloyl-CoA synthase: C1M55_30295.
  4-Coumaryl alcohol <=> p-Hydroxyphenyl lignin (R04007, EC 1.11.1.21). Catalysed by catalase-peroxidase: katG.
  Coniferyl alcohol <=> Guaiacyl lignin (R02596, EC 1.11.1.21). Catalysed by catalase-peroxidase: katG.
  Sinapyl alcohol <=> Syringyl lignin (R03919, EC 1.11.1.21). Catalysed by catalase-peroxidase: katG.
  Itaconate <=> Itaconyl-CoA. ATP + Itaconate + CoA <=> ADP + Orthophosphate + Itaconyl-CoA (R02404, EC 6.2.1.5). Catalysed by succinyl-CoA synthetase alpha subunit: C1M55_22305; succinyl-CoA synthetase beta subunit: C1M55_22310.
  Itaconate <=> Itaconyl-CoA. Succinyl-CoA + Itaconate <=> Succinate + Itaconyl-CoA (R02407, EC 2.8.3.-). Catalysed by itaconate CoA-transferase: C1M55_26265.
  2-Aminomuconate <=> gamma-Oxalocrotonate. 2-Aminomuconate + H2O <=> gamma-Oxalocrotonate + Ammonia (R03887, EC 3.5.99.5). Catalysed by 2-aminomuconate deaminase: C1M55_02655.
  2-Deoxy-5-keto-D-gluconic acid 6-phosphate <=> 2-Deoxy-5-keto-D-gluconic acid. 2-Deoxy-5-keto-D-gluconic acid + ATP <=> 2-Deoxy-5-keto-D-gluconic acid 6-phosphate + ADP (R05661, EC 2.7.1.92). Catalysed by 5-dehydro-2-deoxygluconokinase: iolC (C1M55_10205).
  D-Fructose 6-phosphate <=> D-Fructose 1,6-bisphosphate. Diphosphate + D-Fructose 6-phosphate <=> Orthophosphate + D-Fructose 1,6-bisphosphate (R00764, EC 2.7.1.90). Catalysed by ATP-dependent phosphofructokinase / diphosphate-dependent phosphofructokinase: C1M55_12465.
  GTP <=> GMP. GTP + H2O <=> GMP + Diphosphate (R00426, EC 3.6.1.9). Catalysed by nucleoside triphosphate diphosphatase: C1M55_21645.
  GTP <=> Guanosine 3'-diphosphate 5'-triphosphate. ATP + GTP <=> AMP + Guanosine 3'-diphosphate 5'-triphosphate (R00429, EC 2.7.6.5). Catalysed by GTP diphosphokinase / guanosine-3',5'-bis(diphosphate) 3'-diphosphatase: C1M55_14605; GTP pyrophosphokinase: C1M55_09250.
  Guanosine 3'-diphosphate 5'-triphosphate <=> Guanosine 3',5'-bis(diphosphate). Guanosine 3'-diphosphate 5'-triphosphate + H2O <=> Guanosine 3',5'-bis(diphosphate) + Orthophosphate (R03409, EC 3.6.1.11, 3.6.1.40). Catalysed by exopolyphosphatase / guanosine-5'-triphosphate,3'-diphosphate pyrophosphatase: C1M55_08225, C1M55_21520.
  Guanosine 3',5'-bis(diphosphate) <=> GDP. Guanosine 3',5'-bis(diphosphate) + H2O <=> GDP + Diphosphate (R00336, EC 3.1.7.2). Catalysed by GTP diphosphokinase / guanosine-3',5'-bis(diphosphate) 3'-diphosphatase: C1M55_14605.
  GDP <=> GTP. GTP + Pyruvate <=> GDP + Phosphoenolpyruvate (R00430, EC 2.7.1.40). Catalysed by pyruvate kinase: pyk.
  GTP <=> 3',5'-Cyclic GMP. GTP <=> 3',5'-Cyclic GMP + Diphosphate (R00434, EC 4.6.1.1). Catalysed by adenylate cyclase: C1M55_05305, C1M55_07530, C1M55_25555.
  Guanosine <=> Guanine. Guanosine + H2O <=> Guanine + D-Ribose (R01677, EC 3.2.2.1). Catalysed by purine nucleosidase: C1M55_15420.
  Guanine <=> GMP. GMP + Diphosphate <=> Guanine + 5-Phospho-alpha-D-ribose 1-diphosphate (R01229, EC 2.4.2.8). Catalysed by hypoxanthine phosphoribosyltransferase: hpt (C1M55_03470).
  Xanthosine <=> Xanthine. Xanthosine + H2O <=> Xanthine + D-Ribose (R02143, EC 3.2.2.1). Catalysed by purine nucleosidase: C1M55_15420.
  Xanthine <=> Xanthosine 5'-phosphate. Xanthosine 5'-phosphate + Diphosphate <=> Xanthine + 5-Phospho-alpha-D-ribose 1-diphosphate (R02142, EC 2.4.2.8). Catalysed by hypoxanthine phosphoribosyltransferase: hpt.
  Xanthosine 5'-phosphate <=> Xanthosine. Xanthosine 5'-phosphate + H2O <=> Xanthosine + Orthophosphate (R02719, EC 3.1.3.5). Catalysed by 5'-nucleotidase: C1M55_01560, C1M55_07250; 5'-nucleotidase: C1M55_07360.
  Xanthosine <=> Xanthine. Xanthosine + Orthophosphate <=> Xanthine + alpha-D-Ribose 1-phosphate (R02297, EC 2.4.2.1). Catalysed by purine-nucleoside phosphorylase: C1M55_10460.
  dGTP <=> dGMP. dGTP + H2O <=> dGMP + Diphosphate (R01855, EC 3.6.1.-). Catalysed by XTP/dITP diphosphohydrolase: rdgB (C1M55_19230).
  dGTP <=> Deoxyguanosine. dGTP + H2O <=> Deoxyguanosine + Triphosphate (R01856, EC 3.1.5.1). Catalysed by dGTPase: C1M55_18245.
  Deoxyguanosine <=> dGMP. dGMP + H2O <=> Deoxyguanosine + Orthophosphate (R01968, EC 3.1.3.5). Catalysed by 5'-nucleotidase: C1M55_01560, C1M55_07250; 5'-nucleotidase: C1M55_07360.
  Deoxyguanosine <=> Guanine. Deoxyguanosine + Orthophosphate <=> Guanine + 2-Deoxy-D-ribose 1-phosphate (R01969, EC 2.4.2.1). Catalysed by purine-nucleoside phosphorylase: C1M55_10460.
  Dihydrofolate <=> Folate. Dihydrofolate + NAD+ <=> Folate + NADH + H+ (R02235, EC 1.5.1.3). Catalysed by dihydrofolate reductase: C1M55_22475.
  Folate <=> Tetrahydrofolate. Tetrahydrofolate + 2 NAD+ <=> Folate + 2 NADH + 2 H+ (R00937, EC 1.5.1.3). Catalysed by dihydrofolate reductase: C1M55_22475.
  Tetrahydrofolate <=> 10-Formyltetrahydrofolate. 10-Formyltetrahydrofolate + H2O <=> Formate + Tetrahydrofolate (R00944, EC 3.5.1.10). Catalysed by formyltetrahydrofolate deformylase: purU (C1M55_08070).
  Folinic acid <=> 5,10-Methenyltetrahydrofolate. ATP + Folinic acid + H+ <=> ADP + Orthophosphate + 5,10-Methenyltetrahydrofolate (R02301, EC 6.3.3.2). Catalysed by 5-formyltetrahydrofolate cyclo-ligase: C1M55_22120.
  Tetrahydrofolate <=> 10-Formyltetrahydrofolate. L-Methionyl-tRNA + 10-Formyltetrahydrofolate <=> Tetrahydrofolate + N-Formylmethionyl-tRNA (R03940, EC 2.1.2.9). Catalysed by methionyl-tRNA formyltransferase: C1M55_04825, C1M55_15030.
  Tetrahydrofolate <=> 5,10-Methenyltetrahydrofolate. 5'-Phosphoribosylglycinamide + 5,10-Methenyltetrahydrofolate + H2O <=> 5'-Phosphoribosyl-N-formylglycinamide + Tetrahydrofolate (R04326, EC 2.1.2.2). Catalysed by phosphoribosylglycinamide formyltransferase 1: C1M55_22285.
  Folate <=> Tetrahydrofolate. Tetrahydrofolate + 2 NADP+ <=> Folate + 2 NADPH + 2 H+ (R00940, EC 1.5.1.3). Catalysed by dihydrofolate reductase: C1M55_22475.
  Dihydrofolate <=> Folate. Dihydrofolate + NADP+ <=> Folate + NADPH + H+ (R02236, EC 1.5.1.3). Catalysed by dihydrofolate reductase: C1M55_22475.
  L-Methionine <=> Methanethiol. O-Acetyl-L-homoserine + Methanethiol <=> L-Methionine + Acetate (R00651, EC 2.5.1.49). Catalysed by O-acetylhomoserine (thiol)-lyase: C1M55_10120, C1M55_26045.
  Thiosulfate <=> Sulfite. Thiosulfate + Cyanide ion <=> Sulfite + Thiocyanate (R01931, EC 2.8.1.1). Catalysed by thiosulfate/3-mercaptopyruvate sulfurtransferase: C1M55_06170, C1M55_10805, C1M55_17925, C1M55_19740, C1M55_24515.
  Adenylyl sulfate <=> P1,P4-Bis(5'-adenosyl)tetraphosphate. Adenylyl sulfate + ATP <=> Sulfate + P1,P4-Bis(5'-adenosyl)tetraphosphate (R01618, EC 2.7.7.53). Catalysed by ATP adenylyltransferase: C1M55_14465.
  AMP <=> Adenosine. ATP + Adenosine <=> ADP + AMP (R00185, EC 2.7.1.20). Catalysed by adenosine kinase: C1M55_17745.
  Adenosine <=> Adenine. Adenosine + H2O <=> Adenine + D-Ribose (R01245, EC 3.2.2.1). Catalysed by purine nucleosidase: C1M55_15420.
  Adenosine <=> Adenine. Adenosine + Orthophosphate <=> Adenine + alpha-D-Ribose 1-phosphate (R01561, EC 2.4.2.1). Catalysed by purine-nucleoside phosphorylase: C1M55_10460; purine-nucleoside/S-methyl-5'-thioadenosine phosphorylase / adenosine deaminase: C1M55_17475.

This pathway is Metabolic pathways - Rhodococcus qingshengii.
KEGG pathway rqi01100
